EMBL GEMs Granulicatella elegans ATCC 700633: Pentose phosphate pathway
Organism: Granulicatella elegans ATCC 700633
12 reactions and 8 genes.
The model file names no subsystems; reactions are grouped by the subsystem or pathway that their identifiers have in BiGG, VMH, KEGG or MetaCyc, so a group may be only a fragment of its pathway.

1. 2-dehydro-3-deoxy-phosphogluconate aldolase, EC 4.1.2.55
   2-Dehydro-3-deoxy-D-gluconate 6-phosphate → Glyceraldehyde 3-phosphate + Pyruvate  (cytosol)

2. Transaldolase, EC 2.2.1.2
   Glyceraldehyde 3-phosphate + Sedoheptulose 7-phosphate ⇌ D-Erythrose 4-phosphate + D-Fructose 6-phosphate  (cytosol)
   Genes: WP_006703377.1

3. Sedoheptulose 1,7-bisphosphate D-glyceraldehyde-3-phosphate-lyase, EC 4.1.2.13
   Sedoheptulose 1,7-bisphosphate ⇌ Dihydroxyacetone phosphate + D-Erythrose 4-phosphate  (cytosol)
   Genes: WP_006703147.1

4. Transketolase, EC 2.2.1.1
   D-Erythrose 4-phosphate + D-Xylulose 5-phosphate ⇌ D-Fructose 6-phosphate + Glyceraldehyde 3-phosphate  (cytosol)
   Genes: WP_006702859.1

5. Transketolase, EC 2.2.1.1
   Alpha-D-Ribose 5-phosphate + D-Xylulose 5-phosphate ⇌ Glyceraldehyde 3-phosphate + Sedoheptulose 7-phosphate  (cytosol)
   Genes: WP_006702859.1

6. Phosphofructokinase (s7p), EC 2.7.1.11
   ATP + Sedoheptulose 7-phosphate → ADP + H+ + Sedoheptulose 1,7-bisphosphate  (cytosol)

7. Glucose 6-phosphate dehydrogenase, EC 1.1.1.49
   D-Glucose 6-phosphate + NADP+ ⇌ 6-phospho-D-glucono-1,5-lactone + H+ + NADPH  (cytosol)
   Genes: WP_006703066.1

8. 6-phosphogluconolactonase, EC 3.1.1.31
   6-phospho-D-glucono-1,5-lactone + H2O → 6-Phospho-D-gluconate + H+  (cytosol)
   Genes: WP_006703799.1

9. Phosphogluconate dehydrogenase, EC 1.1.1.44
   6-Phospho-D-gluconate + NADP+ → CO2 + NADPH + D-Ribulose 5-phosphate  (cytosol)
   Genes: WP_006702866.1

10. Ribulose 5-phosphate 3-epimerase, EC 5.1.3.1
   D-Ribulose 5-phosphate ⇌ D-Xylulose 5-phosphate  (cytosol)

11. Ribose-5-phosphate isomerase, EC 5.3.1.6
   Alpha-D-Ribose 5-phosphate ⇌ D-Ribulose 5-phosphate  (cytosol)
   Genes: WP_006703229.1

12. Glucose 6 phosphate isomerase, EC 5.3.1.9
   D-Glucose 6-phosphate ⇌ Beta D glucose 6 phosphate  (cytosol)
   Genes: WP_006702337.1

Genes: WP_006703147.1, WP_006703066.1, WP_006702337.1, WP_006702866.1, WP_006703799.1, WP_006703229.1, WP_006703377.1, WP_006702859.1